One subsystem of 364317.0 (lanl/friendlyNets), a genome-scale metabolic model of Verminephrobacter eiseniae: 4 reactions and 8 genes.
The model file names no subsystems; reactions are grouped by the subsystem or pathway that their identifiers have in BiGG, VMH, KEGG or MetaCyc, so a group may be only a fragment of its pathway.

reaction | equation | compartment | EC | gene rule | PMID
L-lysine carboxy-lyase (cadaverine-forming) | L-Lysine + H+ => CO2 + Cadaverine | cytosol | 4.1.1.18 | WP_011811210.1 | -
glutarate-semialdehyde:NAD+ oxidoreductase | 5-Oxopentanoate + H2O + NAD => Glutarate + NADH + 2 H+ | cytosol | 1.2.1.20 | WP_265301300.1 or WP_265306740.1 or WP_265305281.1 or WP_265304594.1 or WP_265304513.1 | -
Butanoyl-CoA:acetoacetate CoA-transferase | Acetoacetate + Butyryl-CoA <=> Butyrate + Acetoacetyl-CoA | cytosol | 2.8.3.9 | WP_265306889.1 or WP_265304868.1 or WP_265306889.1 or WP_265304868.1 | -
6-Amino-2-oxohexanoate cyclation | 2-Oxo-6-aminocaproate => delta1-Piperideine-2-carboxylate + H2O + H+ | cytosol | - | - | -

Genes: WP_011811210.1, WP_265301300.1, WP_265306740.1, WP_265305281.1, WP_265304594.1, WP_265304513.1, WP_265306889.1, WP_265304868.1

Subsystem: Lysine degradation